Organism: Homo sapiens
Category: Metabolic

Summary:
A triglyceride (TG, triacylglycerol, TAG, or triacylglyceride) is an ester derived from glycerol and three fatty acids. Triglycerides are the main constituents of body fat in humans and other animals, as well as vegetable fat. They are also present in the blood to enable the bidirectional transference of adipose fat and blood glucose from the liver, and are a major component of human skin oils. (Wikipedia) De novo biosynthesis of triglycerides is also known as the phosphatidic acid pathway, and it is mainly associated with the liver and adipose tissue. All membrane-localized enzymes are coloured dark green in the image. First, dihydroxyacetone phosphate (or glycerone phosphate) from glycolysis is used by the cytosolic enzyme glycerol-3-phosphate dehydrogenase [NAD(+)] to synthesize sn-glycerol 3-phosphate. Second, the mitochondrial outer membrane enzyme glycerol-3-phosphate acyltransferase esterifies an acyl-group to the sn-1 position of sn-glycerol 3-phosphate to form 1-acyl-sn-glycerol 3-phosphate (lysophosphatidic acid or LPA). The next three steps are localized to the endoplasmic reticulum membrane. The enzyme 1-acyl-sn-glycerol-3-phosphate acyltransferase converts LPA into phosphatidic acid (1,2-diacyl-sn-glycerol 3-phosphate) by esterifying an acyl-group to the sn-2 position of the glycerol backbone. Next, magnesium-dependent phosphatidate phosphatase catalyzes the conversion of phosphatidic acid into diacylglycerol. Last, the enzyme diacylglycerol O-acyltransferase synthesizes triacylglycerol from diacylglycerol and a fatty acyl-CoA.

Reactions and transport:
1. NADH + Dihydroxyacetone phosphate + Hydrogen Ion => NAD + Glycerol 3-phosphate; catalysed by Glycerol-3-phosphate dehydrogenase [NAD(+)], cytoplasmic (GPD1)
2. Isoeicosanoyl-CoA + Glycerol 3-phosphate => Coenzyme A + LPA(i-20:0/0:0); catalysed by Glycerol-3-phosphate acyltransferase 1, mitochondrial (GPAM)
3. LPA(i-20:0/0:0) + Nonadecanoyl-CoA => Coenzyme A + PA(i-20:0/19:0); catalysed by 1-acyl-sn-glycerol-3-phosphate acyltransferase alpha (AGPAT1)
4. PA(i-20:0/19:0) + Water => DG(i-20:0/19:0/0:0) + Phosphate; catalysed by Phosphatidate phosphatase LPIN1 (LPIN1)
5. DG(i-20:0/19:0/0:0) + Isotetradecanoyl-CoA => Coenzyme A + TG(i-20:0/19:0/i-14:0); catalysed by Diacylglycerol O-acyltransferase 1 (DGAT1)

Linked pathways:
Glycolysis via Dihydroxyacetone phosphate

Proteins:
Glycerol-3-phosphate acyltransferase 1, mitochondrial (GPAM, Q9HCL2); Glycerol-3-phosphate dehydrogenase [NAD(+)], cytoplasmic (GPD1, P21695); 1-acyl-sn-glycerol-3-phosphate acyltransferase alpha (AGPAT1, Q99943); Diacylglycerol O-acyltransferase 1 (DGAT1, O75907); Phosphatidate phosphatase LPIN1 (LPIN1, Q14693)

Metabolites:
Coenzyme A; DG(i-20:0/19:0/0:0); Dihydroxyacetone phosphate; Glycerol 3-phosphate; Hydrogen Ion; Isoeicosanoyl-CoA; Isotetradecanoyl-CoA; LPA(i-20:0/0:0); NAD; NADH; Nonadecanoyl-CoA; PA(i-20:0/19:0); Phosphate; TG(i-20:0/19:0/i-14:0); Water

References:
PMID 18238778, PMID 21873652, PMID 16214399, PMID 8944226, PMID 24549054, PMID 7772607, PMID 14702039, PMID 17974005

Pathway: De Novo Triacylglycerol Biosynthesis TG(i-20:0/19:0/i-14:0) (SMP0040089, PW040993)